Organism: Dysgonomonas gadei ATCC BAA-286
Category: Metabolite Pathway / Metabolic
Propagated by homology from SMP0002122

## Description
The degradation of cysteine starts with L-cysteine reacting with l-cysteine desulfhydrase resulting in the release of a hydrogen sulfide, a hydrogen ion and a a 2-aminoprop-2-enoate. The latter compound in turn reacts spontaneously to form a 2-iminopropanoate. This compound in turn reacts spontaneously with water and a hydrogen ion resulting in the release of ammonium and pyruvate.

Pathway: L-Cysteine Degradation (SMP0498295)